Phenylalanine, tyrosine and tryptophan biosynthesis in Veillonella sp. CAG:933 (metagenomic species pangenome msp_0483)
Subsystem of Gut microbiome atlas model msp_0483, a genome-scale metabolic model of Veillonella sp. CAG:933 (metagenomic species pangenome msp_0483). It holds 20 reactions.
The model file names no subsystems; reactions are grouped by the subsystem or pathway that their identifiers have in BiGG, VMH, KEGG or MetaCyc, so a group may be only a fragment of its pathway.

- L-Serine + indol → H2O + L-Tryptophan in the cytosol. L-Serine hydro-lyase (adding indoleglycerol-phosphate) (EC 4.2.1.20), no gene assigned.
- H+ + Pretyrosine → H2O + CO2 + L-Phenylalanine in the cytosol. L-Arogenate hydro-lyase (decarboxylating) (EC 4.2.1.51, 4.2.1.91), no gene assigned.
- NAD + Pretyrosine → NADH + CO2 + L-Tyrosine in the cytosol. L-arogenate:NAD+ oxidoreductase (EC 1.3.1.43, 1.3.1.79), no gene assigned.
- Oxaloacetate + Pretyrosine ⇌ L-Aspartate + Prephenate in the cytosol. L-Aspartate:2-oxoglutarate aminotransferase (EC 2.6.1.57, 2.6.1.78), no gene assigned.
- H+ + Prephenate → H2O + CO2 + Phenylpyruvate in the cytosol. Prephenate hydro-lyase (decarboxylating) (EC 4.2.1.51, 4.2.1.91), no gene assigned.
- NAD + Prephenate → NADH + CO2 + p-hydroxyphenylpyruvate in the cytosol. Prephenate:NAD+ oxidoreductase(decarboxylating) (EC 1.3.1.12, 1.3.1.43, 1.3.1.52), no gene assigned.
- NADP + Prephenate → NADPH + CO2 + p-hydroxyphenylpyruvate in the cytosol. Prephenate:NADP+ oxidoreductase(decarboxylating) (EC 1.3.1.13, 1.3.1.43), no gene assigned.
- H2O + Phosphoenolpyruvate + D-Erythrose4-phosphate → Phosphate + H+ + DAHP in the cytosol. Phosphoenolpyruvate:D-erythrose-4-phosphate (EC 2.5.1.54, 4.1.2.15), no gene assigned.
- DAHP → Phosphate + H+ + 5-Dehydroquinate in the cytosol. 2-Dehydro-3-deoxy-D-arabino-heptonate 7-phosphate phosphate-lyase (EC 4.2.3.4, 4.6.1.3), no gene assigned.
- 5-Dehydroquinate → H2O + 3-Dehydroshikimate in the cytosol. 3-Dehydroquinate hydro-lyase (EC 4.2.1.10), no gene assigned.
- Glyceraldehyde3-phosphate + indol → Indoleglycerol phosphate in the cytosol. (1S,2R)-1-C-(indol-3-yl)glycerol 3-phosphate (EC 4.1.2.8, 4.2.1.20), no gene assigned.
- ATP + Shikimate → ADP + 3-phosphoshikimate in the cytosol. ATP:shikimate 3-phosphotransferase (EC 2.7.1.71), no gene assigned.
- Phosphoenolpyruvate + 3-phosphoshikimate ⇌ Phosphate + H+ + 5-O--1-Carboxyvinyl-3-phosphoshikimate in the cytosol. Phosphoenolpyruvate:3-phosphoshikimate (EC 2.5.1.19), no gene assigned.
- 5-O--1-Carboxyvinyl-3-phosphoshikimate → Phosphate + H+ + Chorismate in the cytosol. 5-O-(1-Carboxyvinyl)-3-phosphoshikimate phosphate-lyase (EC 4.2.3.5), no gene assigned.
- NH3 + Chorismate → H2O + Pyruvate + H+ + Anthranilate in the cytosol. Chorismate pyruvate-lyase (amino-accepting) (EC 4.1.3.27), no gene assigned.
- Anthranilate + PRPP → PPi + N-5-phosphoribosyl-anthranilate in the cytosol. N-(5-Phospho-D-ribosyl)anthranilate:pyrophosphate (EC 2.4.2.18), no gene assigned.
- N-5-phosphoribosyl-anthranilate ⇌ 1-(2-carboxyphenylamino)-1-deoxyribulose 5-phosphate in the cytosol. N-(5-Phospho-beta-D-ribosyl)anthranilate ketol-isomerase (EC 5.3.1.24), no gene assigned.
- H+ + 1-(2-carboxyphenylamino)-1-deoxyribulose 5-phosphate → H2O + CO2 + Indoleglycerol phosphate in the cytosol. 1-(2-Carboxyphenylamino)-1-deoxy-D-ribulose-5-phosphate (EC 4.1.1.48), no gene assigned.
- L-Glutamine + Chorismate → Pyruvate + L-Glutamate + H+ + Anthranilate in the cytosol. Chorismate pyruvate-lyase (amino-accepting) (EC 4.1.3.27), no gene assigned.
- Chorismate → Prephenate in the cytosol. Chorismate pyruvatemutase (EC 5.4.99.5), no gene assigned.